One subsystem of Path2Models BMID000000140401, a genome-scale metabolic model of Geobacter sp. (strain M18): 2 reactions and 2 genes.
The model assigns no subsystems; reactions are grouped by the KEGG pathway of their KEGG reaction, so a group may be only a fragment of its pathway. Arrows are two-way because the pipeline did not curate directions.

- H2O + hydrogen phosphonatoacetate(2-) <=> H(+) + acetate + phosphate in the intracellular. Phosphonoacetate phosphonohydrolase (EC 3.11.1.2), encoded by GM18_2819. KEGG R00318.
- kegg_C20440 + H2O <=> alpha-D-ribose 1,5-bisphosphate in the intracellular. alpha-D-Ribose-1,2-cyclic-phosphate-5-phosphate + H2O <=> D-Ribose 1,5-bisphosphate (EC 3.1.4.55), encoded by GM18_0415. KEGG R10205.

Genes: GM18_2819, GM18_0415

Subsystem: Phosphonate and phosphinate metabolism